One subsystem of I48 (AGStecher/OMM12-Resource), a genome-scale metabolic model of Bacteroides caecimuris: 5 reactions and 3 genes.

- Pyruvate + H+ + TPP -> CO2 + 2-Hydroxyethyl-ThPP in the cytosol. pyruvate:thiamin diphosphate acetaldehydetransferase (decarboxylating) (EC 2.2.1.6, 4.1.3.18), encoded by QQR16636_1. KEGG R00014; MetaNetX MNXR102428.
- NAD + D-erythro-3-Methylmalate -> CO2 + NADH + 2-Oxobutyrate in the cytosol. (2R,3S)-3-methylmalate:NAD+ oxidoreductase (EC 1.1.1.85), encoded by QQR16747_1. KEGG R00994; MetaNetX MNXR106779.
- NAD + Glycerol <-> H+ + NADH + D-Glyceraldehyde in the cytosol. Glycerol:NAD+ oxidoreductase (EC 1.1.1.21, 1.1.1.139), encoded by QQR16209_1. KEGG R01036; MetaNetX MNXR95709.
- NAD + 3-Isopropylmalate <-> H+ + NADH + 2-isopropyl-3-oxosuccinate in the cytosol. 3-Isopropylmalate:NAD+ oxidoreductase (EC 1.1.1.85), encoded by QQR16747_1. KEGG R04426; MetaNetX MNXR100878.
- NAD + 3-Isopropylmalate -> CO2 + NADH + 4MOP in the cytosol. 3-isopropylmalate dehydrogenase (EC 1.1.1.85), encoded by QQR16747_1. KEGG R10052; MetaNetX MNXR113436.

Genes: QQR16636_1, QQR16747_1, QQR16209_1

Subsystem: butanol and isobutanol biosynthesis (engineered)